Cardiolipin Biosynthesis CL(18:1(11Z)/16:1(9Z)/18:2(9Z,12Z)/18:1(11Z)) (SMP0069936, PW070950)

Organism: Mus musculus
Category: Metabolic
Propagated by homology from PW029354

Summary
Cardiolipin (CL) is an important component of the inner mitochondrial membrane where it constitutes about 20% of the total lipid composition. It is essential for the optimal function of numerous enzymes that are involved in mitochondrial energy metabolism (Wikipedia). Cardiolipin biosynthesis occurs mainly in the mitochondria, but there also exists an alternative synthesis route for CDP-diacylglycerol that takes place in the endoplasmic reticulum. This second route may supplement this pathway. All membrane-localized enzymes are coloured dark green in the image. First, dihydroxyacetone phosphate (or glycerone phosphate) from glycolysis is used by the cytosolic enzyme glycerol-3-phosphate dehydrogenase [NAD(+)] to synthesize sn-glycerol 3-phosphate. Second, the mitochondrial outer membrane enzyme glycerol-3-phosphate acyltransferase esterifies an acyl-group to the sn-1 position of sn-glycerol 3-phosphate to form 1-acyl-sn-glycerol 3-phosphate (lysophosphatidic acid or LPA). Third, the enzyme 1-acyl-sn-glycerol-3-phosphate acyltransferase converts LPA into phosphatidic acid (PA or 1,2-diacyl-sn-glycerol 3-phosphate) by esterifying an acyl-group to the sn-2 position of the glycerol backbone. PA is then transferred to the inner mitochondrial membrane to continue cardiolipin synthesis. Fourth, magnesium-dependent phosphatidate cytidylyltransferase catalyzes the conversion of PA into CDP-diacylglycerol. Fifth, CDP-diacylglycerol--glycerol-3-phosphate 3-phosphatidyltransferase synthesizes phosphatidylglycerophosphate (PGP). Sixth, phosphatidylglycerophosphatase and protein-tyrosine phosphatase dephosphorylates PGP to form phosphatidylglycerol (PG). Last, cardiolipin synthase catalyzes the synthesis of cardiolipin by transferring a phosphatidyl group from a second CDP-diacylglycerol to PG. It requires a divalent metal cation cofactor.

Proteins
Glycerol-3-phosphate acyltransferase 1, mitochondrial (Gpam, Q61586); Phosphatidylglycerophosphatase and protein-tyrosine phosphatase 1 (Ptpmt1, Q66GT5); CDP-diacylglycerol--glycerol-3-phosphate 3-phosphatidyltransferase, mitochondrial (Pgs1, Q8BHF7); Phosphatidate cytidylyltransferase 2 (Cds2, Q99L43); 1-acyl-sn-glycerol-3-phosphate acyltransferase epsilon (Agpat5, Q9D1E8); Cardiolipin synthase (CMP-forming) (Crls1, Q80ZM8); Glycerol-3-phosphate dehydrogenase [NAD(+)], cytoplasmic (Gpd1, P13707)

Metabolites
CDP-DG(18:1(11Z)/16:1(9Z)); CDP-DG(18:2(9Z,12Z)/18:1(11Z)); CL(18:1(11Z)/16:1(9Z)/18:2(9Z,12Z)/18:1(11Z)); Coenzyme A; Cytidine monophosphate; Cytidine triphosphate; Dihydroxyacetone phosphate; Glycerol 3-phosphate; Hydrogen Ion; LPA(18:1(11Z)/0:0); NAD; NADH; PA(18:1(11Z)/16:1(9Z)); PG(18:1(11Z)/16:1(9Z)); PGP(18:1(11Z)/16:1(9Z)); Palmitoleyl-CoA; Phosphate; Pyrophosphate; Water; cis-Vaccenoyl-CoA

Reactions and transport
1. NADH + Dihydroxyacetone phosphate + Hydrogen Ion => NAD + Glycerol 3-phosphate; catalyst: Glycerol-3-phosphate dehydrogenase [NAD(+)], cytoplasmic (Gpd1)
2. Glycerol 3-phosphate + cis-Vaccenoyl-CoA => Coenzyme A + LPA(18:1(11Z)/0:0); catalyst: Glycerol-3-phosphate acyltransferase 1, mitochondrial (Gpam)
3. Palmitoleyl-CoA + LPA(18:1(11Z)/0:0) => Coenzyme A + PA(18:1(11Z)/16:1(9Z)); catalyst: 1-acyl-sn-glycerol-3-phosphate acyltransferase epsilon (Agpat5)
4. Transport: PA(18:1(11Z)/16:1(9Z)) [Mitochondrial Outer Membrane] => PA(18:1(11Z)/16:1(9Z)) [Mitochondrial Inner Membrane]
5. Cytidine triphosphate + PA(18:1(11Z)/16:1(9Z)) => CDP-DG(18:1(11Z)/16:1(9Z)) + Pyrophosphate; catalyst: Phosphatidate cytidylyltransferase 2 (Cds2); EC 2.7.7.41
6. CDP-DG(18:1(11Z)/16:1(9Z)) + Glycerol 3-phosphate => Cytidine monophosphate + PGP(18:1(11Z)/16:1(9Z)); catalyst: CDP-diacylglycerol--glycerol-3-phosphate 3-phosphatidyltransferase, mitochondrial (Pgs1); EC 2.7.8.5
7. Water + PGP(18:1(11Z)/16:1(9Z)) => PG(18:1(11Z)/16:1(9Z)) + Phosphate; catalyst: Phosphatidylglycerophosphatase and protein-tyrosine phosphatase 1 (Ptpmt1)
8. PG(18:1(11Z)/16:1(9Z)) + CDP-DG(18:2(9Z,12Z)/18:1(11Z)) => Cytidine monophosphate + CL(18:1(11Z)/16:1(9Z)/18:2(9Z,12Z)/18:1(11Z)); catalyst: Cardiolipin synthase (CMP-forming) (Crls1)

Linked pathways
Glycolysis via Dihydroxyacetone phosphate

References
PMID 22409430